Heme Degradation in an organism or community that the file does not name
Subsystem of universal_model_io (krotlkpt/D_glgC_FBA), a genome-scale metabolic model of an organism or community that the file does not name. It holds 6 reactions.
The model file names no subsystems; reactions are grouped by the subsystem or pathway that their identifiers have in BiGG, VMH, KEGG or MetaCyc, so a group may be only a fragment of its pathway.

1. Bilirubin Di-Glucuronide Production (BIDGLCURr)
   Bilirubin monoglucuronide + UDP-D-glucuronate → Bilirubin beta-diglucuronide + UDP C9H11N2O12P2  (endoplasmic reticulum)

2. Heme oxygenase 1 (HOXG), EC 1.14.99.3
   5 H+ + 3 NADPH + 3 O2 + Protoheme C34H30FeN4O4 → Biliverdin cytosol + Carbon monoxide + Fe2+ + 3 H2O + 3 NADP+  (cytosol)

3. Nadh biliverdin reductase (BILIRED2), EC 1.3.1.24
   Biliverdin cytosol + H+ + NADH → Bilirubin cytosol + NAD+  (cytosol)
   Rhea http://identifiers.org/rhea/15800

4. Bilirubin UDP-glucuronosyltransferase (BILIRBU), EC 2.4.1.17
   Bilirubin cytosol + 2 H+ + UDP-D-glucuronate → Bilirubin monoglucuronide + UDP C9H11N2O12P2  (cytosol)

5. UDP-Glucuronosyltransferase 1-10 Precursor, Cytosol (UGT1A10c)
   Bilirubin cytosol + UDP-D-glucuronate → Bilirubin monoglucuronide + UDP C9H11N2O12P2  (cytosol)

6. Nad(p)h biliverdin reductase (BILIRED), EC 1.3.1.24
   Biliverdin cytosol + H+ + NADPH → Bilirubin cytosol + NADP+  (cytosol)
   Rhea http://identifiers.org/rhea/15796